# Protein processing in endoplasmic reticulum - Mucilaginibacter sp. 21P
KEGG pathway mug04141
Organism: Mucilaginibacter sp. 21P (Prokaryotes > Bacteria > Bacteroidota > Mucilaginibacter)
Projected from a reference pathway through KEGG orthologs, so not all of it need apply to this organism.
Only part of this genome's gene assignments is listed here.
Class: Genetic Information Processing > Folding, sorting and degradation

The endoplasmic reticulum (ER) is a subcellular organelle where proteins are folded with the help of lumenal chaperones. Newly synthesized peptides enter the ER via the sec61 pore and are glycosylated. Correctly folded proteins are packaged into transport vesicles that shuttle them to the Golgi complex. Misfolded proteins are retained within the ER lumen in complex with molecular chaperones. Proteins that are terminally misfolded bind to BiP and are directed toward degradation through the proteasome in a process called ER-associated degradation (ERAD). Accumulation of misfolded proteins in the ER causes ER stress and activates a signaling pathway called the unfolded protein response (UPR). In certain severe situations, however, the protective mechanisms activated by the UPR are not sufficient to restore normal ER function and cells die by apoptosis.

## Genes
- INP83_14155: Hsp20/alpha crystallin family protein [K13993]
